One subsystem of EMBL GEMs Streptomyces albus DSM 41398, a genome-scale metabolic model of Streptomyces albus DSM 41398: 105 reactions and 66 genes.
The model file names no subsystems; reactions are grouped by the subsystem or pathway that their identifiers have in BiGG, VMH, KEGG or MetaCyc, so a group may be only a fragment of its pathway.

1. 2',3'-cyclic-nucleotide phosphodiesterase (UMP) (periplasm), EC 3.1.4.16
   2',3'-Cyclic UMP + H2O → 3'-UMP + H+  (periplasm)
   Genes: WP_040254509.1

2. 3'-nucleotidase (UMP) (periplasm), EC 3.1.3.6
   3'-UMP + H2O → Phosphate + Uridine  (periplasm)
   Genes: WP_040254509.1

3. 2',3'-cyclic-nucleotide phosphodiesterase (CMP) (periplasm), EC 3.1.4.16
   2',3'-Cyclic CMP + H2O → 3'-cmp + H+  (periplasm)
   Genes: WP_040254509.1

4. 3'-nucleotidase (CMP) (periplasm), EC 3.1.3.6
   3'-cmp + H2O → Cytidine + Phosphate  (periplasm)
   Genes: WP_040254509.1

5. 2',3'-cyclic-nucleotide phosphodiesterase (AMP) (periplasm), EC 3.1.4.16
   2',3'-Cyclic AMP + H2O → 3'-AMP + H+  (periplasm)
   Genes: WP_040254509.1

6. 3'-nucleotidase (AMP) (periplasm), EC 3.1.3.6
   3'-AMP + H2O → Adenosine + Phosphate  (periplasm)
   Genes: WP_040254509.1

7. 2',3'-cyclic-nucleotide phosphodiesterase (GMP) (periplasm), EC 3.1.4.16
   2',3'-Cyclic GMP + H2O → 3'-GMP + H+  (periplasm)
   Genes: WP_040254509.1

8. 3'-nucleotidase (GMP) (periplasm), EC 3.1.3.6
   3'-GMP + H2O → Guanosine + Phosphate  (periplasm)
   Genes: WP_040254509.1

9. Adenylate kinase, EC 2.7.4.3
   AMP + ATP ⇌ 2 ADP  (cytosol)
   Genes: WP_040252709.1

10. Adentylate kinase (GTP), EC 2.7.4.4
   AMP + GTP ⇌ ADP + GDP  (cytosol)
   Genes: WP_040252709.1

11. ADPribose diphosphatase, EC 3.6.1.13
   ADPribose + H2O → AMP + 2 H+ + Alpha-D-Ribose 5-phosphate  (cytosol)
   Genes: WP_040252039.1 or WP_040254799.1 or WP_040254996.1 or WP_040256389.1 or WP_052482212.1 or WP_052482988.1 or WP_078845193.1

12. ATP amine hydrolysis (spontaneous), EC 3.5.4.18
   ATP + H+ + H2O → ITP + Ammonium  (cytosol)
   Genes: none (spontaneous)

13. Adentylate kinase (ITP)
   AMP + ITP ⇌ ADP + IDP  (cytosol)
   Genes: WP_040252709.1

14. Nucleoside-triphosphatase (ITP), EC 3.6.1.5
   H2O + ITP → H+ + IDP + Phosphate  (cytosol)
   Genes: WP_078844696.1

15. Nucleoside triphosphate pyrophosphorylase (itp), EC 3.6.1.8
   H2O + ITP → H+ + IMP + Diphosphate  (cytosol)
   Genes: WP_040249136.1 or WP_040249525.1

16. Cytosine deaminase, EC 3.5.4.1
   Cytosine + H+ + H2O → Ammonium + Uracil  (cytosol)
   Genes: WP_052482477.1 or WP_078845030.1

17. Deoxyuridine phosphorylase, EC 2.4.2.4
   Deoxyuridine + Phosphate ⇌ 2-Deoxy-D-ribose 1-phosphate + Uracil  (cytosol)

18. Purine-nucleoside phosphorylase (Deoxyadenosine), EC 2.4.2.1
   Deoxyadenosine + Phosphate ⇌ 2-Deoxy-D-ribose 1-phosphate + Adenine  (cytosol)
   Genes: WP_040253061.1

19. Purine-nucleoside phosphorylase (Deoxyguanosine), EC 2.4.2.4
   Deoxyguanosine + Phosphate ⇌ 2-Deoxy-D-ribose 1-phosphate + Guanine  (cytosol)
   Genes: WP_040253061.1

20. Purine-nucleoside phosphorylase (Deoxyinosine), EC 2.4.2.4
   Deoxyinosine + Phosphate ⇌ 2-Deoxy-D-ribose 1-phosphate + Hypoxanthine  (cytosol)
   Genes: WP_040253061.1

21. Thymidine phosphorylase, EC 2.4.2.4
   Phosphate + Thymidine ⇌ 2-Deoxy-D-ribose 1-phosphate + Thymine  (cytosol)
   Genes: WP_040253013.1

22. Hypoxanthine dehydrogenase, EC 1.17.1.4
   H2O + Hypoxanthine + Nicotinamide adenine dinucleotide → H+ + Nicotinamide adenine dinucleotide - reduced + Xanthine  (cytosol)
   Genes: WP_040246407.1 or WP_052482056.1

23. Purine-nucleoside phosphorylase (Xanthosine), EC 2.4.2.1
   Phosphate + Xanthosine ⇌ Alpha-D-Ribose 1-phosphate + Xanthine  (cytosol)
   Genes: WP_040253061.1

24. Purine-nucleoside phosphorylase (Adenosine), EC 2.4.2.1
   Adenosine + Phosphate ⇌ Adenine + Alpha-D-Ribose 1-phosphate  (cytosol)
   Genes: WP_040253061.1

25. Adenine deaminase, EC 3.5.4.2
   Adenine + H+ + H2O → Hypoxanthine + Ammonium  (cytosol)
   Genes: WP_040257186.1 or WP_052482478.1

26. Hypoxanthine phosphoribosyltransferase (Hypoxanthine), EC 2.4.2.8
   Hypoxanthine + 5-Phospho-alpha-D-ribose 1-diphosphate → IMP + Diphosphate  (cytosol)
   Genes: WP_040249998.1 or WP_040250480.1

27. Purine-nucleoside phosphorylase (Inosine), EC 2.4.2.15
   Inosine + Phosphate ⇌ Hypoxanthine + Alpha-D-Ribose 1-phosphate  (cytosol)
   Genes: WP_040253061.1

28. Purine-nucleoside phosphorylase (Guanosine), EC 2.4.2.15
   Guanosine + Phosphate ⇌ Guanine + Alpha-D-Ribose 1-phosphate  (cytosol)
   Genes: WP_040253061.1

29. Guanine phosphoribosyltransferase, EC 2.4.2.8
   Guanine + 5-Phospho-alpha-D-ribose 1-diphosphate → GMP + Diphosphate  (cytosol)
   Genes: WP_040250480.1

30. Guanylate kinase (GMP:ATP), EC 2.7.4.8
   ATP + GMP ⇌ ADP + GDP  (cytosol)
   Genes: WP_052482608.1 or WP_052482686.1

31. 5'-nucleotidase (GMP), EC 3.1.3.5
   GMP + H2O → Guanosine + Phosphate  (cytosol)
   Genes: WP_040254509.1

32. Adenine phosphoribosyltransferase, EC 2.4.2.8
   Adenine + 5-Phospho-alpha-D-ribose 1-diphosphate → AMP + Diphosphate  (cytosol)
   Genes: WP_040255079.1

33. Xanthine dehydrogenase, EC 1.17.1.4
   H2O + Nicotinamide adenine dinucleotide + Xanthine → H+ + Nicotinamide adenine dinucleotide - reduced + Urate  (cytosol)
   Genes: WP_040246407.1 or WP_040253394.1 or WP_052482056.1

34. Xanthine phosphoribosyltransferase, EC 2.4.2.8
   5-Phospho-alpha-D-ribose 1-diphosphate + Xanthine → Diphosphate + Xanthosine 5'-phosphate  (cytosol)
   Genes: WP_040250480.1

35. 5'-nucleotidase (XMP), EC 3.1.3.5
   H2O + Xanthosine 5'-phosphate → Phosphate + Xanthosine  (cytosol)
   Genes: WP_040254509.1

36. Uracil phosphoribosyltransferase, EC 2.4.2.9
   5-Phospho-alpha-D-ribose 1-diphosphate + Uracil → Diphosphate + UMP  (cytosol)
   Genes: WP_040251603.1 or WP_040255101.1

37. 5'-nucleotidase (UMP), EC 3.1.3.5
   H2O + UMP → Phosphate + Uridine  (cytosol)
   Genes: WP_040254509.1 or WP_052482300.1

38. Uridine kinase  ATPUridine, EC 2.7.1.48
   ATP + Uridine → ADP + H+ + UMP  (cytosol)
   Genes: WP_078844867.1

39. UMP kinase, EC 2.7.4.4
   ATP + UMP ⇌ ADP + UDP  (cytosol)
   Genes: WP_040247726.1 or WP_040258407.1

40. Uridine kinase (GTP:Uridine), EC 2.7.1.48
   GTP + Uridine → GDP + H+ + UMP  (cytosol)
   Genes: WP_078844867.1

41. Cytidylate kinase (CMP), EC 2.7.4.25
   ATP + CMP ⇌ ADP + CDP  (cytosol)
   Genes: WP_040258407.1

42. Nucleoside-diphosphate kinase (ATP:CDP), EC 2.7.4.6
   ATP + CDP ⇌ ADP + CTP  (cytosol)
   Genes: WP_040245947.1 or WP_040253625.1 or WP_040255564.1

43. Nucleoside-triphosphatase (CTP), EC 3.6.1.5
   CTP + H2O → CDP + H+ + Phosphate  (cytosol)
   Genes: WP_078844696.1

44. Ribonucleoside-diphosphate reductase (CDP), EC 1.17.4.1
   CDP + Reduced thioredoxin → DCDP + H2O + Oxidized thioredoxin  (cytosol)
   Genes: WP_040247432.1 or WP_040255613.1 or WP_078844808.1 or (WP_040248500.1 and WP_052482195.1)

45. Cytidylate kinase (dCMP), EC 2.7.4.25
   ATP + DCMP ⇌ ADP + DCDP  (cytosol)
   Genes: WP_040258407.1

46. Nucleoside-diphosphate kinase (ATP:dCDP), EC 2.7.4.6
   ATP + DCDP ⇌ ADP + DCTP  (cytosol)
   Genes: WP_040245947.1 or WP_040253625.1 or WP_040255564.1

47. DCTP deaminase, EC 3.5.4.13
   DCTP + H+ + H2O → DUTP + Ammonium  (cytosol)
   Genes: WP_040250483.1

48. DUTP diphosphatase, EC 3.6.1.23
   DUTP + H2O → DUMP + H+ + Diphosphate  (cytosol)
   Genes: WP_040247321.1

49. 5'-nucleotidase (dUMP), EC 3.1.3.89
   DUMP + H2O → Deoxyuridine + Phosphate  (cytosol)
   Genes: WP_040254509.1 or WP_052482300.1

50. Deoxyuridine kinase (ATP:Deoxyuridine), EC 2.7.1.21
   ATP + Deoxyuridine → ADP + DUMP + H+  (cytosol)
   Genes: WP_040247360.1

51. Thymidylate synthase, EC 2.1.1.45
   DUMP + 5,10-Methylenetetrahydrofolate → 7,8-Dihydrofolate + DTMP  (cytosol)
   Genes: WP_040245945.1 or WP_040246346.1

52. DTMP kinase, EC 2.7.4.9
   ATP + DTMP ⇌ ADP + DTDP  (cytosol)
   Genes: WP_040246947.1 or WP_040250117.1

53. Nucleoside-diphosphate kinase (ATP:dTDP), EC 2.7.4.6
   ATP + DTDP ⇌ ADP + DTTP  (cytosol)
   Genes: WP_040245947.1 or WP_040253625.1 or WP_040255564.1

54. Nucleoside triphosphate pyrophosphorylase (dttp), EC 3.6.1.19
   DTTP + H2O → DTMP + H+ + Diphosphate  (cytosol)
   Genes: WP_040249525.1

55. 5'-nucleotidase (dTMP), EC 3.1.3.89
   DTMP + H2O → Phosphate + Thymidine  (cytosol)
   Genes: WP_040254509.1 or WP_052482300.1

56. Thymidine kinase (ATP:thymidine), EC 2.7.1.21
   ATP + Thymidine → ADP + DTMP + H+  (cytosol)
   Genes: WP_040247360.1

57. Uridylate kinase (dUMP), EC 2.7.4.9
   ATP + DUMP ⇌ ADP + DUDP  (cytosol)
   Genes: WP_040258407.1

58. Nucleoside-diphosphate kinase (ATP:dUDP), EC 2.7.4.6
   ATP + DUDP ⇌ ADP + DUTP  (cytosol)
   Genes: WP_040245947.1 or WP_040253625.1 or WP_040255564.1

59. Nucleoside triphosphate pyrophosphorylase (dctp), EC 3.6.1.65
   DCTP + H2O → DCMP + H+ + Diphosphate  (cytosol)
   Genes: WP_040249525.1 or WP_040255562.1 or WP_052482212.1

60. 5'-nucleotidase (dCMP), EC 3.1.3.89
   DCMP + H2O → Deoxycytidine + Phosphate  (cytosol)
   Genes: WP_040254509.1

61. Nucleoside triphosphate pyrophosphorylase (ctp), EC 3.6.1.8
   CTP + H2O → CMP + H+ + Diphosphate  (cytosol)
   Genes: WP_040249525.1 or WP_040255562.1 or WP_052482212.1

62. Diguanylate cyclase
   2 GTP → 2 Diphosphate + Cyclic diguanosine monophosphate  (cytosol)
   Genes: WP_040249465.1 or WP_040251963.1 or WP_040252047.1 or WP_040252134.1 or WP_040253071.1 or WP_040255594.1 or WP_078844794.1

63. GTP diphosphohydrolase, EC 3.6.1.5
   GTP + 2 H2O → GMP + 2 H+ + 2 Phosphate  (cytosol)
   Genes: WP_040255081.1

64. GTP amine hydrolysis (spontaneous)
   GTP + H+ + H2O → Ammonium + XTP  (cytosol)
   Genes: none (spontaneous)

65. Nucleoside triphosphate pyrophosphorylase (xtp), EC 3.6.1.66
   H2O + XTP → H+ + Diphosphate + Xanthosine 5'-phosphate  (cytosol)
   Genes: WP_040249136.1

66. Linear diguanylate phosphodiesterase
   H2O + 5-Phosphoguanylyl(3->5)guanosine → 2 GMP + H+  (cytosol)

67. Nucleoside-diphosphate kinase (ATP:GDP), EC 2.7.4.6
   ATP + GDP ⇌ ADP + GTP  (cytosol)
   Genes: WP_040245947.1 or WP_040253625.1 or WP_040255564.1

68. Nucleoside-diphosphate kinase (ATP:UDP), EC 2.7.4.6
   ATP + UDP ⇌ ADP + UTP  (cytosol)
   Genes: WP_040245947.1 or WP_040253625.1 or WP_040255564.1

69. Nucleoside triphosphate pyrophosphorylase (utp), EC 3.6.1.8
   H2O + UTP → H+ + Diphosphate + UMP  (cytosol)
   Genes: WP_040249525.1

70. Ribonucleoside-triphosphate reductase (UTP) (flavodoxin)
   UTP + Flavodoxin (reduced) - obsolete → DUTP + H2O + Flavodoxin (oxidized) - obsolete  (cytosol)

71. Nicotinate-nucleotide adenylyltransferase, EC 2.7.7.18
   ATP + H+ + Nicotinate D-ribonucleotide ⇌ Deamino-NAD+ + Diphosphate  (cytosol)
   Genes: WP_040253670.1

72. 5'-nucleotidase (XMP), EC 3.1.3.5
   H2O + Xanthosine 5'-phosphate → Phosphate + Xanthosine  (periplasm)
   Genes: WP_040251961.1

73. 5'-nucleotidase (IMP), EC 3.1.3.5
   H2O + IMP → Inosine + Phosphate  (periplasm)
   Genes: WP_040251961.1

74. 5'-nucleotidase (UMP), EC 3.1.3.5
   H2O + UMP → Phosphate + Uridine  (periplasm)
   Genes: WP_040251961.1

75. 5'-nucleotidase (dCMP), EC 3.1.3.89
   DCMP + H2O → Deoxycytidine + Phosphate  (periplasm)
   Genes: WP_040251961.1

76. 5'-nucleotidase (CMP), EC 3.1.3.91
   CMP + H2O → Cytidine + Phosphate  (cytosol)
   Genes: WP_040254509.1

77. Cytidine deaminase, EC 3.5.4.5
   Cytidine + H+ + H2O → Ammonium + Uridine  (cytosol)
   Genes: WP_040253011.1

78. ATP:cytidine 5'-phosphotransferase, EC 2.7.1.48
   ATP + Cytidine → ADP + CMP + H+  (cytosol)
   Genes: WP_078844867.1

79. Cytidine kinase (GTP), EC 2.7.1.48
   Cytidine + GTP → CMP + GDP + H+  (cytosol)
   Genes: WP_078844867.1

80. 5'-nucleotidase (CMP), EC 3.1.3.91
   CMP + H2O → Cytidine + Phosphate  (periplasm)
   Genes: WP_040251961.1

81. 5'-nucleotidase (dTMP), EC 3.1.3.89
   DTMP + H2O → Phosphate + Thymidine  (periplasm)
   Genes: WP_040251961.1

82. 5'-nucleotidase (dAMP), EC 3.1.3.89
   DAMP + H2O → Deoxyadenosine + Phosphate  (periplasm)
   Genes: WP_040251961.1

83. 5'-nucleotidase (AMP), EC 3.1.3.5
   AMP + H2O → Adenosine + Phosphate  (cytosol)
   Genes: WP_040254509.1

84. Adenosine deaminase, EC 3.5.4.4
   Adenosine + H+ + H2O → Inosine + Ammonium  (cytosol)
   Genes: WP_040247688.1 or WP_040253030.1 or WP_052482478.1

85. Adenosine kinase, EC 2.7.1.74
   Adenosine + ATP → ADP + AMP + H+  (cytosol)
   Genes: WP_040252709.1 or WP_040254278.1

86. 5'-nucleotidase (AMP), EC 3.1.3.5
   AMP + H2O → Adenosine + Phosphate  (periplasm)
   Genes: WP_040251961.1

87. 5'-nucleotidase (dGMP), EC 3.1.3.89
   DGMP + H2O → Deoxyguanosine + Phosphate  (periplasm)
   Genes: WP_040251961.1

88. 5'-nucleotidase (GMP), EC 3.1.3.5
   GMP + H2O → Guanosine + Phosphate  (periplasm)
   Genes: WP_040251961.1

89. Nucleoside-triphosphatase (GTP), EC 3.6.5.6
   GTP + H2O → GDP + H+ + Phosphate  (cytosol)
   Genes: WP_078844696.1

90. Nucleoside triphosphate pyrophosphorylase (gtp), EC 3.6.1.8
   GTP + H2O → GMP + H+ + Diphosphate  (cytosol)
   Genes: WP_040249525.1 or WP_040257173.1

91. Nucleoside triphosphate pyrophosphorylase (atp), EC 3.6.1.8
   ATP + H2O → AMP + H+ + Diphosphate  (cytosol)
   Genes: WP_040249525.1

92. Nucleoside triphosphate tripolyhydrolase
   GTP + H2O → Guanosine + Inorganic triphosphate  (cytosol)
   Genes: WP_040253851.1

93. Ribonucleoside-diphosphate reductase (ADP), EC 1.17.4.1
   ADP + Reduced thioredoxin → DADP + H2O + Oxidized thioredoxin  (cytosol)
   Genes: WP_040247432.1 or WP_040255613.1 or WP_078844808.1 or (WP_040248500.1 and WP_052482195.1)

94. Deoxyadenylate kinase, EC 2.7.4.3
   ATP + DAMP ⇌ ADP + DADP  (cytosol)
   Genes: WP_040251278.1 or WP_040252709.1

95. Nucleoside-diphosphate kinase (ATP:dADP), EC 2.7.4.6
   ATP + DADP ⇌ ADP + DATP  (cytosol)
   Genes: WP_040245947.1 or WP_040253625.1 or WP_040255564.1

96. Nucleoside triphosphate pyrophosphorylase (datp), EC 3.6.1.19
   DATP + H2O → DAMP + H+ + Diphosphate  (cytosol)
   Genes: WP_040246091.1 or WP_040249525.1

97. 5'-nucleotidase (dAMP), EC 3.1.3.89
   DAMP + H2O → Deoxyadenosine + Phosphate  (cytosol)
   Genes: WP_040254509.1

98. Deoxyadenosine deaminase, EC 3.5.4.4
   Deoxyadenosine + H+ + H2O → Deoxyinosine + Ammonium  (cytosol)
   Genes: WP_040247688.1 or WP_052482478.1

99. Ribonucleoside-diphosphate reductase (GDP), EC 1.17.4.1
   GDP + Reduced thioredoxin → DGDP + H2O + Oxidized thioredoxin  (cytosol)
   Genes: WP_040247432.1 or WP_040255613.1 or WP_078844808.1 or (WP_040248500.1 and WP_052482195.1)

100. Deoxyguanylate kinase (dGMP:ATP), EC 2.7.4.8
   ATP + DGMP ⇌ ADP + DGDP  (cytosol)
   Genes: WP_052482608.1 or WP_052482686.1

101. Nucleoside-diphosphate kinase (ATP:dGDP), EC 2.7.4.6
   ATP + DGDP ⇌ ADP + DGTP  (cytosol)
   Genes: WP_040245947.1 or WP_040253625.1 or WP_040255564.1

102. Nucleoside triphosphate pyrophosphorylase (dgtp), EC 3.6.1.19
   DGTP + H2O → DGMP + H+ + Diphosphate  (cytosol)
   Genes: WP_040249525.1 or WP_040257173.1

103. 5'-nucleotidase (dGMP), EC 3.1.3.89
   DGMP + H2O → Deoxyguanosine + Phosphate  (cytosol)
   Genes: WP_040254509.1

104. Nucleoside triphosphate tripolyhydrolase, EC 3.1.5.1
   DGTP + H2O → Deoxyguanosine + Inorganic triphosphate  (cytosol)
   Genes: WP_040253851.1

105. Ribonucleoside-diphosphate reductase (UDP), EC 1.17.4.1
   Reduced thioredoxin + UDP → DUDP + H2O + Oxidized thioredoxin  (cytosol)
   Genes: WP_040247432.1 or WP_040255613.1 or WP_078844808.1 or (WP_040248500.1 and WP_052482195.1)

Genes: WP_040254509.1, WP_040247688.1, WP_040253030.1, WP_052482478.1, WP_040257186.1, WP_040252709.1, WP_040254278.1, WP_040252039.1, WP_040254799.1, WP_040254996.1, WP_040256389.1, WP_052482212.1, WP_052482988.1, WP_078845193.1, WP_040255079.1, WP_052482477.1, WP_078845030.1, WP_040253011.1, WP_078844867.1, WP_040258407.1, WP_040251278.1, WP_040250483.1, WP_052482608.1, WP_052482686.1, WP_040249465.1, WP_040251963.1, WP_040252047.1, WP_040252134.1, WP_040253071.1, WP_040255594.1, WP_078844794.1, WP_040246947.1, WP_040250117.1, WP_040247360.1, WP_040247321.1, WP_040255081.1, WP_040250480.1, WP_040246407.1, WP_052482056.1, WP_040249998.1, WP_040245947.1, WP_040253625.1, WP_040255564.1, WP_040253670.1, WP_052482300.1, WP_040251961.1, WP_078844696.1, WP_040249525.1, WP_040257173.1, WP_040249136.1, WP_040255562.1, WP_040246091.1, WP_040253851.1, WP_040253061.1, WP_040247432.1, WP_040255613.1, WP_078844808.1, WP_040248500.1, WP_052482195.1, WP_040253013.1, WP_040245945.1, WP_040246346.1, WP_040247726.1, WP_040251603.1, WP_040255101.1, WP_040253394.1

Subsystem: Nucleotide Salvage Pathway